R_gnavus (DriesClose/Validation-PaRMMoSaHN), a genome-scale metabolic model of an organism or community that the file does not name: subsystems with one or two reactions (part 2 of 4)

PWY-6559-2
1. ATP:L-aspartate 4-phosphotransferase (rxn00337_c0), EC 2.7.2.4
   ATP + L-Aspartate <=> ADP + 4-Phospho-L-aspartate  (cytosol)
   Genes: BPNJPA_10380
2. L-Aspartate-4-semialdehyde:NADP+ oxidoreductase (phosphorylating) (rxn01643_c0), EC 1.2.1.11
   Phosphate + NADP + L-Aspartate4-semialdehyde <=> H+ + NADPH + 4-Phospho-L-aspartate  (cytosol)
   Genes: BPNJPA_05035

L-asparagine biosynthesis I
1. L-Aspartate:ammonia ligase (AMP-forming) (rxn00340_c0), EC 6.3.5.4
   NH3 + ATP + L-Aspartate => PPi + 2 H+ + AMP + L-Asparagine  (cytosol)
   Genes: BPNJPA_04135 or BPNJPA_04170 or BPNJPA_05715
2. L-aspartate:L-glutamine amido-ligase (AMP-forming) (rxn00416_c0), EC 6.3.5.4
   H2O + ATP + L-Glutamine + L-Aspartate => PPi + 2 H+ + L-Glutamate + AMP + L-Asparagine  (cytosol)
   Genes: BPNJPA_04135 or BPNJPA_05715

L-asparagine biosynthesis II
1. L-Aspartate:ammonia ligase (AMP-forming) (rxn00340_c0), EC 6.3.5.4
   NH3 + ATP + L-Aspartate => PPi + 2 H+ + AMP + L-Asparagine  (cytosol)
   Genes: BPNJPA_04135 or BPNJPA_04170 or BPNJPA_05715

L-asparagine degradation I
1. L-Asparagine amidohydrolase (rxn00342_c0), EC 3.5.1.1
   H2O + L-Asparagine => NH3 + L-Aspartate  (cytosol)
   Genes: BPNJPA_13345

PWY-8402
1. L-Asparagine amidohydrolase (rxn00342_c0), EC 3.5.1.1
   H2O + L-Asparagine => NH3 + L-Aspartate  (cytosol)
   Genes: BPNJPA_13345

L-glutamate degradation IX (via 4-aminobutanoate)
1. L-aspartate 1-carboxy-lyase (beta-alanine-forming) (rxn00346_c0), EC 4.1.1.11
   H+ + L-Aspartate => CO2 + beta-Alanine  (cytosol)
   Genes: BPNJPA_13025
2. 3-Sulfo-L-alanine carboxy-lyase (taurine-forming) (rxn01231_c0), EC 4.1.1.29
   H+ + L-Cysteate => CO2 + Taurine  (cytosol)
   Genes: BPNJPA_13175

beta-alanine biosynthesis III
1. L-aspartate 1-carboxy-lyase (beta-alanine-forming) (rxn00346_c0), EC 4.1.1.11
   H+ + L-Aspartate => CO2 + beta-Alanine  (cytosol)
   Genes: BPNJPA_13025

sulfite oxidation II
1. ADP:sulfate adenylyltransferase (rxn00380_c0), EC 2.7.7.5
   Phosphate + APS => ADP + Sulfate  (cytosol)
   Genes: BPNJPA_11885

5,6-dimethylbenzimidazole biosynthesis I (aerobic)
1. ATP:riboflavin 5'-phosphotransferase (rxn00392_c0), EC 2.7.1.26
   ATP + Riboflavin => H+ + ADP + FMN  (cytosol)
   Genes: BPNJPA_06500

roseoflavin biosynthesis
1. ATP:riboflavin 5'-phosphotransferase (rxn00392_c0), EC 2.7.1.26
   ATP + Riboflavin => H+ + ADP + FMN  (cytosol)
   Genes: BPNJPA_06500

PWY4
1. L-Arginine iminohydrolase (rxn00395_c0), EC 3.5.3.6
   H2O + L-Arginine => NH3 + Citrulline  (cytosol)

L-arginine degradation IV (arginine decarboxylase/agmatine deiminase pathway)
1. L-arginine carboxy-lyase (agmatine-forming) (rxn00405_c0), EC 4.1.1.19
   H+ + L-Arginine => CO2 + Agmatine  (cytosol)
   Genes: BPNJPA_14590 or BPNJPA_15285

arginine dependent acid resistance
1. L-arginine carboxy-lyase (agmatine-forming) (rxn00405_c0), EC 4.1.1.19
   H+ + L-Arginine => CO2 + Agmatine  (cytosol)
   Genes: BPNJPA_14590 or BPNJPA_15285

L-arginine degradation III (arginine decarboxylase/agmatinase pathway)
1. L-arginine carboxy-lyase (agmatine-forming) (rxn00405_c0), EC 4.1.1.19
   H+ + L-Arginine => CO2 + Agmatine  (cytosol)
   Genes: BPNJPA_14590 or BPNJPA_15285
2. Agmatine amidinohydrolase (rxn00858_c0), EC 3.5.3.11
   H2O + Agmatine => Urea + Putrescine  (cytosol)
   Genes: BPNJPA_14580

putrescine biosynthesis I
1. L-arginine carboxy-lyase (agmatine-forming) (rxn00405_c0), EC 4.1.1.19
   H+ + L-Arginine => CO2 + Agmatine  (cytosol)
   Genes: BPNJPA_14590 or BPNJPA_15285
2. Agmatine amidinohydrolase (rxn00858_c0), EC 3.5.3.11
   H2O + Agmatine => Urea + Putrescine  (cytosol)
   Genes: BPNJPA_14580

putrescine biosynthesis II
1. L-arginine carboxy-lyase (agmatine-forming) (rxn00405_c0), EC 4.1.1.19
   H+ + L-Arginine => CO2 + Agmatine  (cytosol)
   Genes: BPNJPA_14590 or BPNJPA_15285

D-cycloserine biosynthesis
1. acetyl-CoA:L-serine O-acetyltransferase (rxn00423_c0), EC 2.3.1.30
   Acetyl-CoA + L-Serine => CoA + O-Acetyl-L-serine  (cytosol)
   Genes: BPNJPA_09445

N-3-oxalyl-L-2,3-diaminopropanoate biosynthesis
1. acetyl-CoA:L-serine O-acetyltransferase (rxn00423_c0), EC 2.3.1.30
   Acetyl-CoA + L-Serine => CoA + O-Acetyl-L-serine  (cytosol)
   Genes: BPNJPA_09445
2. Oxalyl-CoA:L-2,3-diaminopropanoate N3-oxalyltransferase (rxn02940_c0), EC 2.3.1.58
   Oxalyl-CoA + L-2,3-Diaminopropionate => H+ + CoA + N3-Oxalyl-L-2,3-diaminopropanoate  (cytosol)
   Genes: BPNJPA_09560

vancomycin resistance II
1. serine racemase (rxn00425_c0), EC 5.1.1.10, 5.1.1.18
   L-Serine <=> D-Serine  (cytosol)
   Genes: BPNJPA_09070

PWY-8140
1. serine racemase (rxn00425_c0), EC 5.1.1.10, 5.1.1.18
   L-Serine <=> D-Serine  (cytosol)
   Genes: BPNJPA_09070

betanidin degradation
1. methanol:hydrogen-peroxide oxidoreductase (rxn00427_c0), EC 1.11.1.6, 1.11.1.21
   H2O2 + Methanol => 2 H2O + Formaldehyde  (cytosol)
   Genes: BPNJPA_04555 or BPNJPA_04560

matairesinol biosynthesis
1. methanol:hydrogen-peroxide oxidoreductase (rxn00427_c0), EC 1.11.1.6, 1.11.1.21
   H2O2 + Methanol => 2 H2O + Formaldehyde  (cytosol)
   Genes: BPNJPA_04555 or BPNJPA_04560

sesamin biosynthesis
1. methanol:hydrogen-peroxide oxidoreductase (rxn00427_c0), EC 1.11.1.6, 1.11.1.21
   H2O2 + Methanol => 2 H2O + Formaldehyde  (cytosol)
   Genes: BPNJPA_04555 or BPNJPA_04560

justicidin B biosynthesis
1. methanol:hydrogen-peroxide oxidoreductase (rxn00427_c0), EC 1.11.1.6, 1.11.1.21
   H2O2 + Methanol => 2 H2O + Formaldehyde  (cytosol)
   Genes: BPNJPA_04555 or BPNJPA_04560

baicalein degradation (hydrogen peroxide detoxification)
1. methanol:hydrogen-peroxide oxidoreductase (rxn00427_c0), EC 1.11.1.6, 1.11.1.21
   H2O2 + Methanol => 2 H2O + Formaldehyde  (cytosol)
   Genes: BPNJPA_04555 or BPNJPA_04560

xanthommatin biosynthesis
1. methanol:hydrogen-peroxide oxidoreductase (rxn00427_c0), EC 1.11.1.6, 1.11.1.21
   H2O2 + Methanol => 2 H2O + Formaldehyde  (cytosol)
   Genes: BPNJPA_04555 or BPNJPA_04560

ascorbate glutathione cycle
1. rxn02280 (rxn02280_c0), EC 1.11.1.11
   2 H+ + 2 Ascorbate radical => L-Ascorbate + Dehydroascorbate  (cytosol)
2. L-Ascorbate:hydrogen-peroxide oxidoreductase (rxn00444_c0), EC 1.11.1.11
   H2O2 + L-Ascorbate => 2 H2O + Dehydroascorbate  (cytosol)

ascorbate recycling (cytosolic)
1. rxn02280 (rxn02280_c0), EC 1.11.1.11
   2 H+ + 2 Ascorbate radical => L-Ascorbate + Dehydroascorbate  (cytosol)
2. L-Ascorbate:hydrogen-peroxide oxidoreductase (rxn00444_c0), EC 1.11.1.11
   H2O2 + L-Ascorbate => 2 H2O + Dehydroascorbate  (cytosol)

L-ascorbate degradation III
1. rxn02280 (rxn02280_c0), EC 1.11.1.11
   2 H+ + 2 Ascorbate radical => L-Ascorbate + Dehydroascorbate  (cytosol)
2. L-Ascorbate:hydrogen-peroxide oxidoreductase (rxn00444_c0), EC 1.11.1.11
   H2O2 + L-Ascorbate => 2 H2O + Dehydroascorbate  (cytosol)

staphyloferrin A biosynthesis
1. ornithine racemase (rxn00472_c0), EC 5.1.1.10, 5.1.1.12
   Ornithine <=> D-Ornithine  (cytosol)
   Genes: BPNJPA_09070

L-tryptophan degradation VIII (to tryptophol)
1. L-Tryptophan:2-oxoglutarate aminotransferase (rxn00483_c0), EC 2.6.1.1, 2.6.1.57, 2.6.1.27
   2-Oxoglutarate + L-Tryptophan <=> L-Glutamate + Indolepyruvate  (cytosol)
   Genes: BPNJPA_14310
2. 5-Hydroxy-L-tryptophan:2-oxoglutarate aminotransferase (rxn01947_c0), EC 2.6.1.1, 2.6.1.57, 2.6.1.27
   2-Oxoglutarate + 5-Hydroxy-L-tryptophan <=> L-Glutamate + 5-Hydroxyindolepyruvate  (cytosol)
   Genes: BPNJPA_14310

L-tyrosine degradation II
1. L-Tryptophan:2-oxoglutarate aminotransferase (rxn00483_c0), EC 2.6.1.1, 2.6.1.57, 2.6.1.27
   2-Oxoglutarate + L-Tryptophan <=> L-Glutamate + Indolepyruvate  (cytosol)
   Genes: BPNJPA_14310
2. 5-Hydroxy-L-tryptophan:2-oxoglutarate aminotransferase (rxn01947_c0), EC 2.6.1.1, 2.6.1.57, 2.6.1.27
   2-Oxoglutarate + 5-Hydroxy-L-tryptophan <=> L-Glutamate + 5-Hydroxyindolepyruvate  (cytosol)
   Genes: BPNJPA_14310

4-hydroxyphenylpyruvate biosynthesis
1. L-Tryptophan:2-oxoglutarate aminotransferase (rxn00483_c0), EC 2.6.1.1, 2.6.1.57, 2.6.1.27
   2-Oxoglutarate + L-Tryptophan <=> L-Glutamate + Indolepyruvate  (cytosol)
   Genes: BPNJPA_14310
2. 5-Hydroxy-L-tryptophan:2-oxoglutarate aminotransferase (rxn01947_c0), EC 2.6.1.1, 2.6.1.57, 2.6.1.27
   2-Oxoglutarate + 5-Hydroxy-L-tryptophan <=> L-Glutamate + 5-Hydroxyindolepyruvate  (cytosol)
   Genes: BPNJPA_14310

atromentin biosynthesis
1. L-Tryptophan:2-oxoglutarate aminotransferase (rxn00483_c0), EC 2.6.1.1, 2.6.1.57, 2.6.1.27
   2-Oxoglutarate + L-Tryptophan <=> L-Glutamate + Indolepyruvate  (cytosol)
   Genes: BPNJPA_14310
2. 5-Hydroxy-L-tryptophan:2-oxoglutarate aminotransferase (rxn01947_c0), EC 2.6.1.1, 2.6.1.57, 2.6.1.27
   2-Oxoglutarate + 5-Hydroxy-L-tryptophan <=> L-Glutamate + 5-Hydroxyindolepyruvate  (cytosol)
   Genes: BPNJPA_14310

indole-3-acetate biosynthesis VI (bacteria)
1. L-Tryptophan:2-oxoglutarate aminotransferase (rxn00483_c0), EC 2.6.1.1, 2.6.1.57, 2.6.1.27
   2-Oxoglutarate + L-Tryptophan <=> L-Glutamate + Indolepyruvate  (cytosol)
   Genes: BPNJPA_14310
2. 5-Hydroxy-L-tryptophan:2-oxoglutarate aminotransferase (rxn01947_c0), EC 2.6.1.1, 2.6.1.57, 2.6.1.27
   2-Oxoglutarate + 5-Hydroxy-L-tryptophan <=> L-Glutamate + 5-Hydroxyindolepyruvate  (cytosol)
   Genes: BPNJPA_14310

L-tyrosine degradation I
1. L-Tryptophan:2-oxoglutarate aminotransferase (rxn00483_c0), EC 2.6.1.1, 2.6.1.57, 2.6.1.27
   2-Oxoglutarate + L-Tryptophan <=> L-Glutamate + Indolepyruvate  (cytosol)
   Genes: BPNJPA_14310
2. 5-Hydroxy-L-tryptophan:2-oxoglutarate aminotransferase (rxn01947_c0), EC 2.6.1.1, 2.6.1.57, 2.6.1.27
   2-Oxoglutarate + 5-Hydroxy-L-tryptophan <=> L-Glutamate + 5-Hydroxyindolepyruvate  (cytosol)
   Genes: BPNJPA_14310

secologanin and strictosidine biosynthesis
1. L-Tryptophan decarboxy-lyase (rxn00484_c0), EC 4.1.1.105
   H+ + L-Tryptophan => CO2 + Tryptamine  (cytosol)
   Genes: BPNJPA_01635

hydroxycinnamic acid serotonin amides biosynthesis
1. L-Tryptophan decarboxy-lyase (rxn00484_c0), EC 4.1.1.105
   H+ + L-Tryptophan => CO2 + Tryptamine  (cytosol)
   Genes: BPNJPA_01635

beta-carboline biosynthesis
1. L-Tryptophan decarboxy-lyase (rxn00484_c0), EC 4.1.1.105
   H+ + L-Tryptophan => CO2 + Tryptamine  (cytosol)
   Genes: BPNJPA_01635

psilocybin biosynthesis
1. L-Tryptophan decarboxy-lyase (rxn00484_c0), EC 4.1.1.105
   H+ + L-Tryptophan => CO2 + Tryptamine  (cytosol)
   Genes: BPNJPA_01635

L-homophenylalanine biosynthesis
1. L-Phenylalanine:2-oxoglutarate aminotransferase (rxn00493_c0), EC 2.6.1.1, 2.6.1.57, 2.6.1.27
   2-Oxoglutarate + L-Phenylalanine <=> L-Glutamate + Phenylpyruvate  (cytosol)
   Genes: BPNJPA_09290 or BPNJPA_14310

pyruvate fermentation to lactate
1. (S)-Lactate:NAD+ oxidoreductase (rxn00499_c0), EC 1.1.1.27
   NAD + L-Lactate <=> H+ + Pyruvate + NADH  (cytosol)
   Genes: BPNJPA_02270
2. 3-Mercaptolactate:NAD+ oxidoreductase (rxn02228_c0), EC 1.1.1.27
   NAD + 3-Mercaptolactate <=> H+ + NADH + Mercaptopyruvate  (cytosol)
   Genes: BPNJPA_02270

vancomycin resistance I
1. (R)-Lactate:NAD+ oxidoreductase (rxn00500_c0), EC 1.1.1.28
   NAD + D-Lactate <=> H+ + Pyruvate + NADH  (cytosol)
   Genes: BPNJPA_10675

PWY-8274
1. (R)-Lactate:NAD+ oxidoreductase (rxn00500_c0), EC 1.1.1.28
   NAD + D-Lactate <=> H+ + Pyruvate + NADH  (cytosol)
   Genes: BPNJPA_10675

methanofuran biosynthesis
1. L-tyrosine carboxy-lyase (tyramine-forming) (rxn00529_c0), EC 4.1.1.28, 4.1.1.25
   H+ + L-Tyrosine => CO2 + Tyramine  (cytosol)
   Genes: BPNJPA_01635
2. 3,4-Dihydroxy-L-phenylalanine carboxy-lyase (rxn01499_c0), EC 4.1.1.28, 4.1.1.25
   H+ + L-Dopa => CO2 + Dopamine  (cytosol)
   Genes: BPNJPA_01635

hydroxycinnamic acid tyramine amides biosynthesis
1. L-tyrosine carboxy-lyase (tyramine-forming) (rxn00529_c0), EC 4.1.1.28, 4.1.1.25
   H+ + L-Tyrosine => CO2 + Tyramine  (cytosol)
   Genes: BPNJPA_01635
2. 3,4-Dihydroxy-L-phenylalanine carboxy-lyase (rxn01499_c0), EC 4.1.1.28, 4.1.1.25
   H+ + L-Dopa => CO2 + Dopamine  (cytosol)
   Genes: BPNJPA_01635

(S)-reticuline biosynthesis II
1. L-tyrosine carboxy-lyase (tyramine-forming) (rxn00529_c0), EC 4.1.1.28, 4.1.1.25
   H+ + L-Tyrosine => CO2 + Tyramine  (cytosol)
   Genes: BPNJPA_01635
2. 3,4-Dihydroxy-L-phenylalanine carboxy-lyase (rxn01499_c0), EC 4.1.1.28, 4.1.1.25
   H+ + L-Dopa => CO2 + Dopamine  (cytosol)
   Genes: BPNJPA_01635

octopamine biosynthesis
1. L-tyrosine carboxy-lyase (tyramine-forming) (rxn00529_c0), EC 4.1.1.28, 4.1.1.25
   H+ + L-Tyrosine => CO2 + Tyramine  (cytosol)
   Genes: BPNJPA_01635
2. 3,4-Dihydroxy-L-phenylalanine carboxy-lyase (rxn01499_c0), EC 4.1.1.28, 4.1.1.25
   H+ + L-Dopa => CO2 + Dopamine  (cytosol)
   Genes: BPNJPA_01635

Amaryllidacea alkaloids biosynthesis
1. L-tyrosine carboxy-lyase (tyramine-forming) (rxn00529_c0), EC 4.1.1.28, 4.1.1.25
   H+ + L-Tyrosine => CO2 + Tyramine  (cytosol)
   Genes: BPNJPA_01635
2. 3,4-Dihydroxy-L-phenylalanine carboxy-lyase (rxn01499_c0), EC 4.1.1.28, 4.1.1.25
   H+ + L-Dopa => CO2 + Dopamine  (cytosol)
   Genes: BPNJPA_01635

jadomycin biosynthesis
1. Acetyl-CoA:carbon-dioxide ligase (ADP-forming) (rxn00533_c0), EC 6.4.1.2
   ATP + H2CO3 + Acetyl-CoA => Phosphate + H+ + ADP + Malonyl-CoA  (cytosol)
   Genes: BPNJPA_01085 or BPNJPA_07110

glycine biosynthesis IV
1. L-threonine acetaldehyde-lyase (glycine-forming) (rxn00541_c0), EC 4.1.2.48, 4.1.2.5
   L-Threonine => Acetaldehyde + Glycine  (cytosol)
   Genes: BPNJPA_04865
2. L-Allothreonine acetaldehyde-lyase (rxn04142_c0), EC 4.1.2.48, 4.1.2.5
   L-Allothreonine <=> Acetaldehyde + Glycine  (cytosol)
   Genes: BPNJPA_04865

chitin degradation I (archaea)
1. D-glucosamine-6-phosphate aminohydrolase (ketol isomerizing) (rxn00552_c0), EC 3.5.99.6, 5.3.1.10
   H2O + D-Glucosamine phosphate => NH3 + D-fructose-6-phosphate  (cytosol)
   Genes: BPNJPA_03075
2. D-glucosamine-6-phosphate aminohydrolase (ketol isomerizing) (rxn15061_c0), EC 3.5.99.6, 5.3.1.10
   H2O + D-Glucosamine phosphate => NH3 + 6-O-phosphonato-beta-D-fructofuranose  (cytosol)
   Genes: BPNJPA_03075

urea degradation I
1. Urea:carbon-dioxide ligase (ADP-forming) (rxn00560_c0), EC 6.3.4.6, 3.5.1.45
   ATP + H2CO3 + Urea => Phosphate + H+ + ADP + Allophanate  (cytosol)
   Genes: BPNJPA_10590
2. Urea carboxylase (rxn12897_c0), EC 6.3.4.6, 3.5.1.45
   H2O + CO2 + ATP + Urea => Phosphate + 2 H+ + ADP + Allophanate  (cytosol)
   Genes: BPNJPA_10590

L-cysteine degradation II
1. L-Cysteine hydrogen-sulfide-lyase (deaminating; pyruvate-forming) (rxn00566_c0), EC 4.4.1.1, 4.2.1.15
   H2O + L-Cysteine => H+ + Pyruvate + NH3 + H2S  (cytosol)
   Genes: BPNJPA_09045 or BPNJPA_14750

CDP-diacylglycerol biosynthesis II
1. sn-Glycerol-3-phosphate:NAD+ 2-oxidoreductase (rxn00611_c0), EC 1.1.1.8
   H+ + NADH + Glycerone-phosphate => NAD + Glycerol-3-phosphate  (cytosol)
   Genes: BPNJPA_08520
2. sn-Glycerol-3-phosphate:NADP+ 2-oxidoreductase (rxn00612_c0), EC 1.1.1.94
   H+ + NADPH + Glycerone-phosphate => NADP + Glycerol-3-phosphate  (cytosol)
   Genes: BPNJPA_08520

CDP-diacylglycerol biosynthesis I
1. sn-Glycerol-3-phosphate:NAD+ 2-oxidoreductase (rxn00611_c0), EC 1.1.1.8
   H+ + NADH + Glycerone-phosphate => NAD + Glycerol-3-phosphate  (cytosol)
   Genes: BPNJPA_08520
2. sn-Glycerol-3-phosphate:NADP+ 2-oxidoreductase (rxn00612_c0), EC 1.1.1.94
   H+ + NADPH + Glycerone-phosphate => NADP + Glycerol-3-phosphate  (cytosol)
   Genes: BPNJPA_08520

CDP-diacylglycerol biosynthesis III
1. sn-Glycerol-3-phosphate:NAD+ 2-oxidoreductase (rxn00611_c0), EC 1.1.1.8
   H+ + NADH + Glycerone-phosphate => NAD + Glycerol-3-phosphate  (cytosol)
   Genes: BPNJPA_08520
2. sn-Glycerol-3-phosphate:NADP+ 2-oxidoreductase (rxn00612_c0), EC 1.1.1.94
   H+ + NADPH + Glycerone-phosphate => NADP + Glycerol-3-phosphate  (cytosol)
   Genes: BPNJPA_08520

glycerol-3-phosphate shuttle
1. sn-Glycerol-3-phosphate:NAD+ 2-oxidoreductase (rxn00611_c0), EC 1.1.1.8
   H+ + NADH + Glycerone-phosphate => NAD + Glycerol-3-phosphate  (cytosol)
   Genes: BPNJPA_08520

phosphatidate biosynthesis (yeast)
1. sn-Glycerol-3-phosphate:NAD+ 2-oxidoreductase (rxn00611_c0), EC 1.1.1.8
   H+ + NADH + Glycerone-phosphate => NAD + Glycerol-3-phosphate  (cytosol)
   Genes: BPNJPA_08520

glycerol degradation I
1. ATP:glycerol 3-phosphotransferase (rxn00615_c0), EC 2.7.1.30
   ATP + Glycerol => H+ + ADP + Glycerol-3-phosphate  (cytosol)
   Genes: BPNJPA_04485 or BPNJPA_12315 or BPNJPA_13585

L-cysteine degradation III
1. L-Cysteine:2-oxoglutarate aminotransferase (rxn00647_c0), EC 2.6.1.1
   2-Oxoglutarate + L-Cysteine <=> L-Glutamate + Mercaptopyruvate  (cytosol)
   Genes: BPNJPA_14310

L-cysteine biosynthesis VIII (Thermococcus kodakarensis)
1. O3-acetyl-L-serine:hydrogen-sulfide 2-amino-2-carboxyethyltransferase (rxn00649_c0), EC 2.5.1.47
   O-Acetyl-L-serine + H2S => Acetate + L-Cysteine  (cytosol)
   Genes: BPNJPA_09560

PWY3
1. L-cysteinylglycine dipeptidase (rxn00650_c0), EC 3.4.13.18
   H2O + Cys-Gly => Glycine + L-Cysteine  (cytosol)
   Genes: BPNJPA_02660 or BPNJPA_08265
2. rxn12003 (rxn12003_c0), EC 3.4.11.1, 3.4.1.1
   H2O + R-S-Cysteinylglycine <=> H+ + Glycine + R-S-Alanine  (cytosol)
   Genes: BPNJPA_02660

putrescine degradation IV
1. 3-aminopropanal:NAD+ oxidoreductase (rxn00653_c0), EC 1.2.1.3, 1.1.1.70
   2 H+ + NADH + beta-Alanine <=> H2O + NAD + 3-Aminopropanal  (cytosol)
   Genes: BPNJPA_14555
2. 4-aminobutanal:NAD+ 1-oxidoreductase (rxn01851_c0), EC 1.2.1.3, 1.1.1.70
   H2O + NAD + 4-Aminobutanal => 2 H+ + NADH + GABA  (cytosol)
   Genes: BPNJPA_14555

putrescine degradation V
1. 3-aminopropanal:NAD+ oxidoreductase (rxn00653_c0), EC 1.2.1.3, 1.1.1.70
   2 H+ + NADH + beta-Alanine <=> H2O + NAD + 3-Aminopropanal  (cytosol)
   Genes: BPNJPA_14555
2. 4-aminobutanal:NAD+ 1-oxidoreductase (rxn01851_c0), EC 1.2.1.3, 1.1.1.70
   H2O + NAD + 4-Aminobutanal => 2 H+ + NADH + GABA  (cytosol)
   Genes: BPNJPA_14555

beta-alanine degradation II
1. L-Alanine:3-oxopropanoate aminotransferase (rxn00656_c0), EC 2.6.1.18
   L-Alanine + 3-Oxopropanoate <=> Pyruvate + beta-Alanine  (cytosol)
   Genes: BPNJPA_09905
2. L-Alanine:3-oxopropanoate aminotransferase (rxn02925_c0), EC 2.6.1.18
   L-Alanine + 3-Oxo-2-methylpropanoate <=> Pyruvate + L-3-Amino-isobutyrate  (cytosol)
   Genes: BPNJPA_09905

beta-alanine degradation I
1. beta-alanine:2-oxoglutarate aminotransferase (rxn00657_c0), EC 2.6.1.120
   2-Oxoglutarate + beta-Alanine <=> L-Glutamate + 3-Oxopropanoate  (cytosol)
   Genes: BPNJPA_09905

nicotine degradation I (pyridine pathway)
1. beta-alanine:2-oxoglutarate aminotransferase (rxn00657_c0), EC 2.6.1.120
   2-Oxoglutarate + beta-Alanine <=> L-Glutamate + 3-Oxopropanoate  (cytosol)
   Genes: BPNJPA_09905

4-aminobutanoate degradation I
1. beta-alanine:2-oxoglutarate aminotransferase (rxn00657_c0), EC 2.6.1.120
   2-Oxoglutarate + beta-Alanine <=> L-Glutamate + 3-Oxopropanoate  (cytosol)
   Genes: BPNJPA_09905

4-aminobutanoate degradation III
1. beta-alanine:2-oxoglutarate aminotransferase (rxn00657_c0), EC 2.6.1.120
   2-Oxoglutarate + beta-Alanine <=> L-Glutamate + 3-Oxopropanoate  (cytosol)
   Genes: BPNJPA_09905

4-aminobutanoate degradation II
1. beta-alanine:2-oxoglutarate aminotransferase (rxn00657_c0), EC 2.6.1.120
   2-Oxoglutarate + beta-Alanine <=> L-Glutamate + 3-Oxopropanoate  (cytosol)
   Genes: BPNJPA_09905

PWY-8120
1. beta-alanine:2-oxoglutarate aminotransferase (rxn00657_c0), EC 2.6.1.120
   2-Oxoglutarate + beta-Alanine <=> L-Glutamate + 3-Oxopropanoate  (cytosol)
   Genes: BPNJPA_09905
2. 3-hydroxypropionate:NADP+ oxidoreductase (rxn16149_c0), EC 1.1.1.298
   H+ + NADPH + 3-Oxopropanoate => NADP + Hydracrylic acid  (cytosol)
   Genes: BPNJPA_00800 or BPNJPA_12475

pyruvate fermentation to propanoate I
1. (S)-2-Methyl-3-oxopropanoyl-CoA:pyruvate carboxyltransferase (rxn00678_c0), EC 2.1.3.1
   Pyruvate + D-methylmalonyl-CoA <=> Oxaloacetate + Propionyl-CoA  (cytosol)
   Genes: BPNJPA_07130

2-methylcitrate cycle I
1. propanoyl-CoA:oxaloacetate C-propanoyltransferase (thioester-hydrolysing, 1-carboxyethyl-forming) (rxn00679_c0), EC 2.3.3.5, 4.1.3.31
   H2O + Oxaloacetate + Propionyl-CoA => H+ + CoA + 2-Methylcitrate  (cytosol)
   Genes: BPNJPA_03375

2-methylcitrate cycle II
1. propanoyl-CoA:oxaloacetate C-propanoyltransferase (thioester-hydrolysing, 1-carboxyethyl-forming) (rxn00679_c0), EC 2.3.3.5, 4.1.3.31
   H2O + Oxaloacetate + Propionyl-CoA => H+ + CoA + 2-Methylcitrate  (cytosol)
   Genes: BPNJPA_03375

glycine biosynthesis I
1. 5,10-Methylenetetrahydrofolate:glycine hydroxymethyltransferase (rxn00692_c0), EC 2.1.2.1
   H2O + Glycine + 5-10-Methylenetetrahydrofolate <=> L-Serine + Tetrahydrofolate  (cytosol)
   Genes: BPNJPA_09580
2. 5,10-methylenetetrahydromethanopterin:glycine hydroxymethyltransferase (rxn15964_c0), EC 2.1.2.1
   L-Serine + H4MPT => H2O + Glycine + 5,10-Methylenetetrahydromethanopterin  (cytosol)
   Genes: BPNJPA_09580

pyrimidine nucleobases salvage I
1. UMP:diphosphate phospho-alpha-D-ribosyltransferase (rxn00711_c0), EC 2.4.2.9
   PRPP + Uracil => PPi + H+ + UMP  (cytosol)
   Genes: BPNJPA_03545

acridone alkaloid biosynthesis
1. chorismate pyruvate-lyase (amino-accepting; anthranilate-forming) (rxn00726_c0), EC 4.1.3.27
   NH3 + Chorismate => H2O + H+ + Pyruvate + Anthranilate  (cytosol)
   Genes: BPNJPA_02425 and BPNJPA_02430
2. Chorismate pyruvate-lyase (amino-accepting) (rxn00727_c0), EC 4.1.3.27
   L-Glutamine + Chorismate => H+ + Pyruvate + L-Glutamate + Anthranilate  (cytosol)
   Genes: BPNJPA_02425 and BPNJPA_02430

4-hydroxy-2(1H)-quinolone biosynthesis
1. chorismate pyruvate-lyase (amino-accepting; anthranilate-forming) (rxn00726_c0), EC 4.1.3.27
   NH3 + Chorismate => H2O + H+ + Pyruvate + Anthranilate  (cytosol)
   Genes: BPNJPA_02425 and BPNJPA_02430
2. Chorismate pyruvate-lyase (amino-accepting) (rxn00727_c0), EC 4.1.3.27
   L-Glutamine + Chorismate => H+ + Pyruvate + L-Glutamate + Anthranilate  (cytosol)
   Genes: BPNJPA_02425 and BPNJPA_02430

glycerol degradation V
1. glycerol:NAD+ 2-oxidoreductase (rxn00762_c0), EC 1.1.1.6
   NAD + Glycerol <=> H+ + NADH + Glycerone  (cytosol)
   Genes: BPNJPA_05270 or BPNJPA_14010

glycerol degradation II
1. glycerol:NAD+ 2-oxidoreductase (rxn00762_c0), EC 1.1.1.6
   NAD + Glycerol <=> H+ + NADH + Glycerone  (cytosol)
   Genes: BPNJPA_05270 or BPNJPA_14010

D-galactonate degradation
1. 2-dehydro-3-deoxy-D-galactonate-6-phosphate D-glyceraldehyde-3-phosphate-lyase (pyruvate-forming) (rxn00783_c0), EC 4.1.2.55, 4.1.2.14
   2-Dehydro-3-deoxy-D-galactonate 6-phosphate <=> Pyruvate + Glyceraldehyde3-phosphate  (cytosol)
   Genes: BPNJPA_12335
2. D-Galactonate hydro-lyase (rxn02173_c0), EC 4.2.1.140, 4.2.1.6
   D-Galactonate => H2O + 2-Dehydro-3-deoxy-D-galactonate  (cytosol)
   Genes: BPNJPA_06200 or BPNJPA_09130

L-glucose degradation
1. 2-dehydro-3-deoxy-D-galactonate-6-phosphate D-glyceraldehyde-3-phosphate-lyase (pyruvate-forming) (rxn00783_c0), EC 4.1.2.55, 4.1.2.14
   2-Dehydro-3-deoxy-D-galactonate 6-phosphate <=> Pyruvate + Glyceraldehyde3-phosphate  (cytosol)
   Genes: BPNJPA_12335

D-tagatose degradation
1. D-tagatose 1,6-bisphosphate D-glyceraldehyde-3-phosphate-lyase (glycerone-phosphate-forming) (rxn00787_c0), EC 4.1.2.40
   D-Tagatose 1,6-biphosphate <=> Glycerone-phosphate + Glyceraldehyde3-phosphate  (cytosol)
   Genes: BPNJPA_01230 or BPNJPA_12325

pyrimidine ribonucleosides salvage III
1. Uridine ribohydrolase (rxn00797_c0), EC 3.2.2.3
   H2O + Uridine <=> Uracil + D-Ribose  (cytosol)
   Genes: BPNJPA_09785
2. Uridine ribohydrolase (rxn15118_c0), EC 3.2.2.3
   H2O + Uridine <=> Uracil + beta-D-Ribofuranose  (cytosol)
   Genes: BPNJPA_09785

nitric oxide biosynthesis II (mammals)
1. L-Citrulline:L-aspartate ligase (AMP-forming) (rxn01434_c0), EC 6.3.4.5
   ATP + L-Aspartate + Citrulline => PPi + 2 H+ + AMP + L-Argininosuccinate  (cytosol)
   Genes: BPNJPA_09945
2. 2-(Nomega-L-arginino)succinate arginine-lyase (fumarate-forming) (rxn00802_c0), EC 4.3.2.1
   L-Argininosuccinate <=> L-Arginine + Fumarate  (cytosol)
   Genes: BPNJPA_05030

canavanine biosynthesis
1. L-Citrulline:L-aspartate ligase (AMP-forming) (rxn01434_c0), EC 6.3.4.5
   ATP + L-Aspartate + Citrulline => PPi + 2 H+ + AMP + L-Argininosuccinate  (cytosol)
   Genes: BPNJPA_09945
2. 2-(Nomega-L-arginino)succinate arginine-lyase (fumarate-forming) (rxn00802_c0), EC 4.3.2.1
   L-Argininosuccinate <=> L-Arginine + Fumarate  (cytosol)
   Genes: BPNJPA_05030

mevalonate pathway II (archaea)
1. Isopentenyl-diphosphate delta3-delta2-isomerase (rxn00830_c0), EC 5.3.3.2
   Isopentenyldiphosphate <=> DMAPP  (cytosol)
2. Isopentenyl phosphate isomerase (rxn13773_c0), EC 5.3.3.2
   Isopentenyl phosphate <=> DMAP  (cytosol)

isoprene biosynthesis II (engineered)
1. Isopentenyl-diphosphate delta3-delta2-isomerase (rxn00830_c0), EC 5.3.3.2
   Isopentenyldiphosphate <=> DMAPP  (cytosol)
2. Isopentenyl phosphate isomerase (rxn13773_c0), EC 5.3.3.2
   Isopentenyl phosphate <=> DMAP  (cytosol)

mevalonate pathway III (archaea)
1. Isopentenyl-diphosphate delta3-delta2-isomerase (rxn00830_c0), EC 5.3.3.2
   Isopentenyldiphosphate <=> DMAPP  (cytosol)
2. Isopentenyl phosphate isomerase (rxn13773_c0), EC 5.3.3.2
   Isopentenyl phosphate <=> DMAP  (cytosol)

mevalonate pathway IV (archaea)
1. Isopentenyl-diphosphate delta3-delta2-isomerase (rxn00830_c0), EC 5.3.3.2
   Isopentenyldiphosphate <=> DMAPP  (cytosol)
2. Isopentenyl phosphate isomerase (rxn13773_c0), EC 5.3.3.2
   Isopentenyl phosphate <=> DMAP  (cytosol)

mevalonate pathway I
1. Isopentenyl-diphosphate delta3-delta2-isomerase (rxn00830_c0), EC 5.3.3.2
   Isopentenyldiphosphate <=> DMAPP  (cytosol)
2. Isopentenyl phosphate isomerase (rxn13773_c0), EC 5.3.3.2
   Isopentenyl phosphate <=> DMAP  (cytosol)

L-histidine degradation IV
1. L-histidine:2-oxoglutarate aminotransferase (rxn00862_c0), EC 2.6.1.38
   2-Oxoglutarate + L-Histidine <=> L-Glutamate + Imidazole pyruvate  (cytosol)
   Genes: BPNJPA_05875

imidazole-lactate degradation
1. L-histidine:2-oxoglutarate aminotransferase (rxn00862_c0), EC 2.6.1.38
   2-Oxoglutarate + L-Histidine <=> L-Glutamate + Imidazole pyruvate  (cytosol)
   Genes: BPNJPA_05875

pyruvate fermentation to butanol II (engineered)
1. butanal:NAD+ oxidoreductase (CoA-acylating) (rxn00869_c0), EC 1.2.1.57
   NAD + CoA + Butanal <=> H+ + NADH + Butyryl-CoA  (cytosol)
   Genes: BPNJPA_00800 or BPNJPA_12530
2. butanal:NADP+ oxidoreductase (CoA-acylating) (rxn00870_c0), EC 1.2.1.57
   NADP + CoA + Butanal <=> H+ + NADPH + Butyryl-CoA  (cytosol)
   Genes: BPNJPA_00800

cannabinoid biosynthesis
1. Butanoate:CoA ligase (AMP-forming) (rxn00873_c0), EC 6.2.1.3
   ATP + CoA + Butyrate => PPi + H+ + AMP + Butyryl-CoA  (cytosol)

2-methyl-branched fatty acid beta-oxidation
1. Butanoate:CoA ligase (AMP-forming) (rxn00873_c0), EC 6.2.1.3
   ATP + CoA + Butyrate => PPi + H+ + AMP + Butyryl-CoA  (cytosol)

valproate beta-oxidation
1. Butanoate:CoA ligase (AMP-forming) (rxn00873_c0), EC 6.2.1.3
   ATP + CoA + Butyrate => PPi + H+ + AMP + Butyryl-CoA  (cytosol)

aldoxime degradation
1. Nicotinamide amidohydrolase (rxn00938_c0), EC 3.5.1.19
   H2O + Nicotinamide => NH3 + Niacin  (cytosol)

4-hydroxymandelate degradation
1. 4-hydroxybenzaldehyde:NAD+ oxidoreductase (rxn00957_c0), EC 1.2.1.28
   H2O + NAD + p-Hydroxybenzaldehyde <=> 2 H+ + NADH + 4-Hydroxybenzoate  (cytosol)
2. 3-hydroxybenzaldehyde:NAD+ oxidoreductase (rxn07482_c0), EC 1.2.1.28
   H2O + NAD + 3-Hydroxybenzaldehyde <=> 2 H+ + NADH + 3-Hydroxybenzoate  (cytosol)

4-hydroxybenzoate biosynthesis IV (plants)
1. 4-hydroxybenzaldehyde:NAD+ oxidoreductase (rxn00957_c0), EC 1.2.1.28
   H2O + NAD + p-Hydroxybenzaldehyde <=> 2 H+ + NADH + 4-Hydroxybenzoate  (cytosol)
2. 3-hydroxybenzaldehyde:NAD+ oxidoreductase (rxn07482_c0), EC 1.2.1.28
   H2O + NAD + 3-Hydroxybenzaldehyde <=> 2 H+ + NADH + 3-Hydroxybenzoate  (cytosol)

L-serine biosynthesis II
1. D-Glycerate:NAD+ 2-oxidoreductase (rxn01011_c0), EC 1.1.1.26
   NAD + Glycerate <=> H+ + NADH + Hydroxypyruvate  (cytosol)
   Genes: BPNJPA_06635 or BPNJPA_10675
2. D-Glycerate:NADP+ 2-oxidoreductase (rxn01013_c0), EC 1.1.1.81
   NADP + Glycerate <=> H+ + NADPH + Hydroxypyruvate  (cytosol)
   Genes: BPNJPA_06635

L-citrulline degradation
1. Carbamoyl-phosphate:L-ornithine carbamoyltransferase (rxn01019_c0), EC 2.1.3.3
   Carbamoylphosphate + Ornithine => Phosphate + H+ + Citrulline  (cytosol)
   Genes: BPNJPA_14180

S-methyl-5'-thioadenosine degradation IV
1. Methylthioadenosine methylthioribohydrolase (rxn01021_c0), EC 3.2.2.9, 3.2.2.16
   H2O + 5-Methylthioadenosine <=> Adenine + 5-Methylthio-D-ribose  (cytosol)
   Genes: BPNJPA_08345

S-methyl-5'-thioadenosine degradation I
1. Methylthioadenosine methylthioribohydrolase (rxn01021_c0), EC 3.2.2.9, 3.2.2.16
   H2O + 5-Methylthioadenosine <=> Adenine + 5-Methylthio-D-ribose  (cytosol)
   Genes: BPNJPA_08345

S-methyl-5'-thioadenosine degradation II
1. S-methyl-5'-thioadenosine:phosphate S-methyl-5-thio-alpha-D-ribosyl-transferase (rxn01022_c0), EC 2.4.2.28
   Phosphate + 5-Methylthioadenosine <=> Adenine + methylthioribose-1-phosphate  (cytosol)
   Genes: BPNJPA_04320
2. 5-deoxyadenosine phosphorylase (rxn39250_c0), EC 2.4.2.28
   Phosphate + 5'-Deoxyadenosine => Adenine + 5-Deoxyribose-1-phosphate  (cytosol)
   Genes: BPNJPA_04320

5'-deoxyadenosine degradation I
1. S-methyl-5'-thioadenosine:phosphate S-methyl-5-thio-alpha-D-ribosyl-transferase (rxn01022_c0), EC 2.4.2.28
   Phosphate + 5-Methylthioadenosine <=> Adenine + methylthioribose-1-phosphate  (cytosol)
   Genes: BPNJPA_04320
2. 5-deoxyadenosine phosphorylase (rxn39250_c0), EC 2.4.2.28
   Phosphate + 5'-Deoxyadenosine => Adenine + 5-Deoxyribose-1-phosphate  (cytosol)
   Genes: BPNJPA_04320

L-lactaldehyde degradation (aerobic)
1. (S)-lactaldehyde:NAD+ oxidoreductase (rxn01053_c0), EC 1.2.1.21
   H2O + NAD + L-Lactaldehyde => 2 H+ + NADH + L-Lactate  (cytosol)

lactate biosynthesis (archaea)
1. L-Fuculose-1-phosphate lactaldehyde-lyase (rxn01620_c0), EC 4.1.2.17
   L-Fuculose1-phosphate <=> Glycerone-phosphate + L-Lactaldehyde  (cytosol)
   Genes: BPNJPA_12540
2. (S)-lactaldehyde:NAD+ oxidoreductase (rxn01053_c0), EC 1.2.1.21
   H2O + NAD + L-Lactaldehyde => 2 H+ + NADH + L-Lactate  (cytosol)

aminopropanol phosphate biosynthesis II
1. L-Threonine:NAD+ oxidoreductase (rxn01068_c0), EC 1.1.1.103
   NAD + L-Threonine => H+ + NADH + L-2-Amino-acetoacetate  (cytosol)
   Genes: BPNJPA_12310
2. (R)-1-Aminopropan-2-ol:NAD+ oxidoreductase (rxn02667_c0), EC 1.1.1.75
   NAD + 1-Aminopropan-2-ol <=> H+ + NADH + Aminoacetone  (cytosol)
   Genes: BPNJPA_05270 or BPNJPA_14010

L-threonine degradation II
1. L-Threonine:NAD+ oxidoreductase (rxn01068_c0), EC 1.1.1.103
   NAD + L-Threonine => H+ + NADH + L-2-Amino-acetoacetate  (cytosol)
   Genes: BPNJPA_12310

UDP-beta-L-arabinose biosynthesis I (from UDP-alpha-D-xylose)
1. UDP-L-arabinose 4-epimerase (rxn01075_c0), EC 5.1.3.5
   UDP-L-arabinose <=> UDP-xylose  (cytosol)
   Genes: BPNJPA_06385

2,3-dihydroxybenzoate biosynthesis
1. 2,3-dihydro-2,3-dihydroxybenzoate:NAD+ oxidoreductase (rxn01094_c0), EC 1.3.1.28, 1.1.1.109
   NAD + 2,3-Dihydroxy-2,3-dihydrobenzoate <=> H+ + NADH + 2,3-Dihydroxybenzoate  (cytosol)
   Genes: BPNJPA_01110

Rapoport-Luebering glycolytic shunt
1. 2,3-bisphospho-D-glycerate 2-phosphohydrolase (rxn01104_c0), EC 5.4.2.11, 3.1.3.13
   H2O + DPG => Phosphate + 2 H+ + 3-Phosphoglycerate  (cytosol)
2. 2-Phospho-D-glycerate 2,3-phosphomutase (rxn01106_c0), EC 5.4.2.12
   2-Phospho-D-glycerate <=> 3-Phosphoglycerate  (cytosol)
   Genes: BPNJPA_06155

ribitol degradation
1. ATP:D-ribulose 5-phosphotransferase (rxn01114_c0), EC 2.7.1.16
   ATP + D-Ribulose => H+ + ADP + D-Ribulose5-phosphate  (cytosol)
   Genes: BPNJPA_03965 or BPNJPA_12315

succinoglycan biosynthesis
1. UDP galactose:undecaprenyl-phosphate galactose phosphotransferase (rxn01119_c0), EC 2.7.8.6
   UDP-galactose + Undecaprenylphosphate <=> UMP + alpha-D-Galactosyl-diphosphoundecaprenol  (cytosol)
   Genes: BPNJPA_10060 or BPNJPA_10100

Salmonella enterica serotype O:4 O antigen biosynthesis (group B1)
1. UDP galactose:undecaprenyl-phosphate galactose phosphotransferase (rxn01119_c0), EC 2.7.8.6
   UDP-galactose + Undecaprenylphosphate <=> UMP + alpha-D-Galactosyl-diphosphoundecaprenol  (cytosol)
   Genes: BPNJPA_10060 or BPNJPA_10100

Salmonella enterica serotype O:8 O antigen biosynthesis
1. UDP galactose:undecaprenyl-phosphate galactose phosphotransferase (rxn01119_c0), EC 2.7.8.6
   UDP-galactose + Undecaprenylphosphate <=> UMP + alpha-D-Galactosyl-diphosphoundecaprenol  (cytosol)
   Genes: BPNJPA_10060 or BPNJPA_10100

Salmonella enterica serotype O:9 O antigen biosynthesis
1. UDP galactose:undecaprenyl-phosphate galactose phosphotransferase (rxn01119_c0), EC 2.7.8.6
   UDP-galactose + Undecaprenylphosphate <=> UMP + alpha-D-Galactosyl-diphosphoundecaprenol  (cytosol)
   Genes: BPNJPA_10060 or BPNJPA_10100